Butanoate metabolism - Vibrio cholerae O1 IEC224
KEGG pathway vci00650
Organism: Vibrio cholerae O1 IEC224 (Prokaryotes > Bacteria > other Gammaproteobacteria > Vibrio)
Projected from a reference pathway through KEGG orthologs, so not all of it need apply to this organism.
Class: Metabolism > Carbohydrate metabolism

Reactions:
* Acetyl-CoA <=> Acetoacetyl-CoA. 2 Acetyl-CoA <=> CoA + Acetoacetyl-CoA (R00238, EC 2.3.1.9). Catalysed by acetyl-CoA C-acetyltransferase: O3Y_16768.
* Succinate semialdehyde => Succinate. Succinate semialdehyde + NAD+ + H2O <=> Succinate + NADH + H+ (R00713, EC 1.2.1.16). Catalysed by succinate-semialdehyde dehydrogenase / glutarate-semialdehyde dehydrogenase: O3Y_08460.
* Succinate semialdehyde => Succinate. Succinate semialdehyde + NADP+ + H2O <=> Succinate + NADPH + H+ (R00714, EC 1.2.1.16, 1.2.1.79). Catalysed by succinate-semialdehyde dehydrogenase / glutarate-semialdehyde dehydrogenase: O3Y_08460.
* Acetoacetate => Acetoacetyl-CoA. ATP + Acetoacetate + CoA <=> AMP + Diphosphate + Acetoacetyl-CoA (R01357, EC 6.2.1.16). Catalysed by acetoacetyl-CoA synthetase: O3Y_17398.
* Succinate <=> Fumarate. Quinone + Succinate <=> Hydroquinone + Fumarate (R02164, EC 1.3.5.1). Catalysed by succinate dehydrogenase flavoprotein subunit: sdhA (O3Y_10090); succinate dehydrogenase iron-sulfur subunit: sdhB (O3Y_10085); succinate dehydrogenase cytochrome b subunit: sdhC (O3Y_10100); succinate dehydrogenase membrane anchor subunit: O3Y_10095; succinate dehydrogenase flavoprotein subunit: O3Y_12705; succinate dehydrogenase iron-sulfur subunit: O3Y_12710; succinate dehydrogenase subunit C: O3Y_12715; succinate dehydrogenase subunit D: O3Y_12720.
* Pyruvate => Acetyl-CoA. Acetyl-CoA + Formate <=> CoA + Pyruvate (R00212, EC 2.3.1.54). Catalysed by formate C-acetyltransferase: O3Y_09045.
* Pyruvate => (S)-2-Acetolactate. (S)-2-Acetolactate + CO2 <=> 2 Pyruvate (R00226, EC 2.2.1.6). Catalysed by acetolactate synthase I/II/III large subunit: O3Y_00145, O3Y_07710, O3Y_11900; acetolactate synthase I/III small subunit: ilvH (O3Y_11895); acetolactate synthase II small subunit: ilvM (O3Y_00140).
* (S)-2-Acetolactate => (R)-Acetoin. (S)-2-Acetolactate <=> (R)-Acetoin + CO2 (R02948, EC 4.1.1.5). Catalysed by acetolactate decarboxylase: O3Y_07705.
* Diacetyl => (S)-Acetoin. Diacetyl + NADH + H+ <=> (S)-Acetoin + NAD+ (R09078, EC 1.1.1.304). Catalysed by meso-butanediol dehydrogenase / (S,S)-butanediol dehydrogenase / diacetyl reductase: O3Y_07715.
* (S)-Acetoin <=> (S,S)-Butane-2,3-diol. (S,S)-Butane-2,3-diol + NAD+ <=> (S)-Acetoin + NADH + H+ (R03707, EC 1.1.1.76). Catalysed by meso-butanediol dehydrogenase / (S,S)-butanediol dehydrogenase / diacetyl reductase: O3Y_07715.
* Pyruvate => Acetyl-CoA. 2 Reduced ferredoxin + Acetyl-CoA + CO2 + 2 H+ <=> 2 Oxidized ferredoxin + Pyruvate + CoA (R01196, EC 1.2.7.1). Catalysed by pyruvate-ferredoxin/flavodoxin oxidoreductase: O3Y_16023.
* Butanal => Butanoyl-CoA. Butanal + CoA + NAD+ <=> Butanoyl-CoA + NADH + H+ (R01172, EC 1.2.1.10). Catalysed by acetaldehyde dehydrogenase / alcohol dehydrogenase: O3Y_09825.
* Crotonoyl-CoA => Butanoyl-CoA. Butanoyl-CoA + NAD+ <=> Crotonoyl-CoA + NADH + H+ (R01171, EC 1.3.1.44). Catalysed by enoyl-[acyl-carrier protein] reductase / trans-2-enoyl-CoA reductase (NAD+): O3Y_08435, O3Y_17193.
* Crotonoyl-CoA <=> (S)-3-Hydroxybutanoyl-CoA. (S)-3-Hydroxybutanoyl-CoA <=> Crotonoyl-CoA + H2O (R03026, EC 4.2.1.17). Catalysed by 3-hydroxyacyl-CoA dehydrogenase / enoyl-CoA hydratase / 3-hydroxybutyryl-CoA epimerase: fadJ (O3Y_04860); 3-hydroxyacyl-CoA dehydrogenase / enoyl-CoA hydratase / 3-hydroxybutyryl-CoA epimerase / enoyl-CoA isomerase: fadB (O3Y_13185).
* (S)-3-Hydroxybutanoyl-CoA <=> Acetoacetyl-CoA. (S)-3-Hydroxybutanoyl-CoA + NAD+ <=> Acetoacetyl-CoA + NADH + H+ (R01975, EC 1.1.1.35). Catalysed by 3-hydroxyacyl-CoA dehydrogenase / enoyl-CoA hydratase / 3-hydroxybutyryl-CoA epimerase: fadJ; 3-hydroxyacyl-CoA dehydrogenase / enoyl-CoA hydratase / 3-hydroxybutyryl-CoA epimerase / enoyl-CoA isomerase: fadB.
* (S)-3-Hydroxybutanoyl-CoA <=> (R)-3-Hydroxybutanoyl-CoA (R03276, EC 5.1.2.3). Catalysed by 3-hydroxyacyl-CoA dehydrogenase / enoyl-CoA hydratase / 3-hydroxybutyryl-CoA epimerase: fadJ; 3-hydroxyacyl-CoA dehydrogenase / enoyl-CoA hydratase / 3-hydroxybutyryl-CoA epimerase / enoyl-CoA isomerase: fadB.
* (R)-3-Hydroxybutanoyl-CoA <=> Acetoacetyl-CoA. (R)-3-Hydroxybutanoyl-CoA + NADP+ <=> Acetoacetyl-CoA + NADPH + H+ (R01977, EC 1.1.1.36). Catalysed by acetoacetyl-CoA reductase: O3Y_16773.
* (R)-3-Hydroxybutanoyl-CoA <=> Poly-beta-hydroxybutyrate. n (R)-3-Hydroxybutanoyl-CoA <=> Poly-beta-hydroxybutyrate + n CoA (R04254, EC 2.3.1.304). Catalysed by poly[(R)-3-hydroxyalkanoate] polymerase subunit PhaC: O3Y_16758.
* Glutaconyl-1-CoA => Crotonoyl-CoA. Glutaconyl-1-CoA <=> Crotonoyl-CoA + CO2 (R03028, EC 1.3.8.6, 7.2.4.5). Catalysed by carboxybiotin decarboxylase: O3Y_02600, O3Y_03685.
* meso-2,3-Butanediol <=> (R)-Acetoin. meso-2,3-Butanediol + NAD+ <=> (R)-Acetoin + NADH + H+ (R10505, EC 1.1.1.-). Catalysed by meso-butanediol dehydrogenase / (S,S)-butanediol dehydrogenase / diacetyl reductase: O3Y_07715.
